One subsystem of Path2Models BMID000000141565, a genome-scale metabolic model of Treponema succinifaciens (strain ATCC 33096 / DSM 2489 / 6091): 3 reactions and 2 genes.
The model assigns no subsystems; reactions are grouped by the KEGG pathway of their KEGG reaction, so a group may be only a fragment of its pathway. Arrows are two-way because the pipeline did not curate directions.

1. L-tyrosine:2-oxoglutarate aminotransferase, EC 2.6.1.1, 2.6.1.5, 2.6.1.57, 2.6.1.9
   2-oxoglutarate + L-tyrosine zwitterion ⇌ 3-(4-hydroxyphenyl)pyruvate + L-glutamate  (intracellular)
   Genes: TRESU_RS06930 or hisC

2. L-Tyrosine:oxygen oxidoreductase (deaminating), EC 1.4.3.2
   H(+) + H2O + dioxygen + L-tyrosine zwitterion ⇌ H(+) + NH4(+) + 3-(4-hydroxyphenyl)pyruvate + hydrogen peroxide  (intracellular)
   Genes: hisC or TRESU_RS06930

3. L-tyrosine:pyruvate aminotransferase, EC 2.6.1.58
   pyruvate + L-tyrosine zwitterion ⇌ 3-(4-hydroxyphenyl)pyruvate + L-alanine zwitterion  (intracellular)
   Genes: hisC or TRESU_RS06930

Subsystem: Tyrosine metabolism